AGORA2 Staphylococcus aureus LVP2: CoA synthesis
Organism: Staphylococcus aureus LVP2
11 reactions and 10 genes.

1. acyl-carrier protein synthase (ACPS1), EC 2.7.8.7
   apoprotein + CoA => acyl carrier protein + H+ + adenosine 3,5-bismonophosphate(4-)  (cytosol)
   Genes: G349_RS0102845

2. 3-methyl-2-oxobutanoate hydroxymethyltransferase (MOHMT), EC 2.1.2.11
   3-methyl-2-oxobutanoate + H2O + 5,10-Methylenetetrahydrofolate => 2-Dehydropantoate + 5,6,7,8-Tetrahydrofolate  (cytosol)
   Genes: 1278072.4.629.peg

3. 2-dehydropantoate 2-reductase (DPR), EC 1.1.1.169
   2-Dehydropantoate + H+ + NADPH => NADP+ + (R)-Pantoate  (cytosol)
   Genes: 1278072.4.2032.peg or 1278072.4.628.peg

4. pantothenate synthase (PANTS), EC 6.3.2.1
   beta-alanine + ATP + (R)-Pantoate => AMP + H+ + (R)-Pantothenate + Diphosphate  (cytosol)
   Genes: 1278072.4.630.peg

5. Pantothenate Kinase (PNTK), EC 2.7.1.33
   ATP + (R)-Pantothenate => D-4-Phosphopantothenate + ADP + H+  (cytosol)
   Genes: 1278072.4.466_8.peg

6. Phosphopantothenate-Cysteine Ligase (PPNCL3), EC 6.3.2.-, 6.3.2.5
   D-4-Phosphopantothenate + ATP + L-cysteine => N-((R)-4-Phosphopantothenoyl)-L-cysteine + AMP + H+ + Diphosphate  (cytosol)
   Genes: G349_RS0109620

7. Phosphopantothenoylcysteine Decarboxylase (PPCDC), EC 4.1.1.36
   N-((R)-4-Phosphopantothenoyl)-L-cysteine + H+ => CO2 + Pantetheine 4-phosphate  (cytosol)
   Genes: 1278072.4.1766.peg

8. Phosphopantetheine Adenylyltransferase (Ec 2.7.7.3) (PTPAT)
   ATP + H+ + Pantetheine 4-phosphate => Dephospho-CoA + Diphosphate  (cytosol)
   Genes: 1278072.4.1248_15.peg

9. Dephospho Coenzyme A Kinase (DPCOAK), EC 2.7.1.24
   ATP + Dephospho-CoA => ADP + CoA + H+  (cytosol)
   Genes: 1278072.4.375_12.peg

10. ATP:Pantothenate 4-Phosphotransferase (r0578), EC 2.7.1.33
   ATP + pantetheine <=> ADP + H+ + Pantetheine 4-phosphate  (cytosol)
   Genes: 1278072.4.466_8.peg

11. (R)-4-Phosphopantothenate:L-Cysteine Ligase Ec:6.3.2.5 (r0671)
   D-4-Phosphopantothenate + CTP + L-cysteine => N-((R)-4-Phosphopantothenoyl)-L-cysteine + CMP + H+ + Diphosphate  (cytosol)
   Genes: 1278072.4.1766.peg

Genes: G349_RS0102845, 1278072.4.375_12.peg, 1278072.4.2032.peg, 1278072.4.628.peg, 1278072.4.629.peg, 1278072.4.630.peg, 1278072.4.466_8.peg, 1278072.4.1766.peg, G349_RS0109620, 1278072.4.1248_15.peg